Aminoacyl-tRNA biosynthesis in Desulfovibrio sp. An276 (metagenomic species pangenome msp_1639)
Subsystem of Gut microbiome atlas model msp_1639, a genome-scale metabolic model of Desulfovibrio sp. An276 (metagenomic species pangenome msp_1639). It holds 18 reactions.
The model file names no subsystems; reactions are grouped by the subsystem or pathway that their identifiers have in BiGG, VMH, KEGG or MetaCyc, so a group may be only a fragment of its pathway.

1. L-Tyrosine:tRNA(Tyr) ligase (AMP-forming) (rxn06280), EC 6.1.1.1
   ATP + H+ + L-Tyrosine + tRNA(Tyr) => PPi + AMP + L-Tyrosyl-tRNA(Tyr)  (cytosol)

2. L-Alanine:tRNA(Ala) ligase (AMP-forming) (rxn06300), EC 6.1.1.7
   ATP + L-Alanine + H+ + tRNA(Ala) => PPi + AMP + L-Alanyl-tRNA  (cytosol)

3. L-Arginine:tRNA(Arg) ligase (AMP-forming) (rxn06432), EC 6.1.1.19
   ATP + L-Arginine + H+ + tRNA(Arg) => PPi + AMP + L-Arginyl-tRNA  (cytosol)

4. L-Asparagine:tRNA(Asn) ligase (AMP-forming) (rxn06434), EC 6.1.1.22
   ATP + H+ + L-Asparagine + tRNA(Asn) => PPi + AMP + Asn-tRNA(Asn)  (cytosol)

5. L-Cysteine:tRNA(Cys) ligase (AMP-forming) (rxn06435), EC 6.1.1.16
   ATP + H+ + L-Cysteine + tRNA(Cys) => PPi + AMP + L-Cysteinyl-tRNA(Cys)  (cytosol)

6. L-Glutamine:tRNA(Gln) ligase (AMP-forming) (rxn06437), EC 6.1.1.18
   ATP + L-Glutamine + H+ + tRNA(Gln) => PPi + AMP + Gln-tRNA(Gln)  (cytosol)

7. Glycine:tRNA(Gly) ligase (AMP-forming) (rxn06438), EC 6.1.1.14
   ATP + Glycine + H+ + tRNA(Gly) => PPi + AMP + Glycyl-tRNA(Gly)  (cytosol)

8. L-Histidine:tRNA(His) ligase (AMP-forming) (rxn06439), EC 6.1.1.21
   ATP + H+ + L-Histidine + tRNA(His) => PPi + AMP + L-Histidyl-tRNA(His)  (cytosol)

9. L-Isoleucine:tRNA(Ile) ligase (AMP-forming) (rxn06440), EC 6.1.1.5
   ATP + H+ + L-Isoleucine + tRNA(Ile) => PPi + AMP + L-Isoleucyl-tRNA(Ile)  (cytosol)

10. L-Leucine:tRNA(Leu) ligase (AMP-forming) (rxn06441), EC 6.1.1.4
   ATP + H+ + L-Leucine + tRNA(Leu) => PPi + AMP + L-Leucyl-tRNA  (cytosol)

11. L-Methionine:tRNAMet ligase (AMP-forming) (rxn06443), EC 6.1.1.10
   ATP + L-Methionine + H+ + tRNA(Met) => PPi + AMP + L-Methionyl-tRNA  (cytosol)

12. L-Phenylalanine:tRNA(Ala) ligase (AMP-forming) (rxn06444), EC 6.1.1.20
   ATP + L-Phenylalanine + H+ + tRNA(Phe) => PPi + AMP + L-Phenylalanyl-tRNA(Phe)  (cytosol)

13. L-Proline:tRNA(Pro) ligase (AMP-forming) (rxn06445), EC 6.1.1.15
   ATP + H+ + L-Proline + tRNA(Pro) => PPi + AMP + L-Prolyl-tRNA(Pro)  (cytosol)

14. L-Serine:tRNA(Ser) ligase (AMP-forming) (rxn06446), EC 6.1.1.11
   ATP + L-Serine + tRNA(Ser) => PPi + AMP + L-Seryl-tRNA(Ser)  (cytosol)

15. L-Threonine:tRNA(Thr) ligase (AMP-forming) (rxn06447), EC 6.1.1.3
   ATP + L-Threonine + tRNA(Thr) => PPi + AMP + L-Threonyl-tRNA(Thr)  (cytosol)

16. L-Tryptophan -tRNA(Trp) ligase (AMP-forming) (rxn06448), EC 6.1.1.2
   ATP + L-Tryptophan + H+ + tRNA(Trp) => PPi + AMP + L-Tryptophanyl-tRNA(Trp)  (cytosol)

17. L-Valine:tRNAVal ligase (AMP-forming) (rxn06449), EC 6.1.1.9
   ATP + H+ + L-Valine + tRNA(Val) => PPi + AMP + L-Valyl-tRNA(Val)  (cytosol)

18. L-Aspartate:tRNA(Asp) ligase (AMP-forming) (rxn06936), EC 6.1.1.12, 6.1.1.23
   ATP + L-Aspartate + H+ + tRNA(Asp) => PPi + AMP + L-Aspartyl-tRNA(Asp)  (cytosol)